model_ppu5 (SystemsBioinformatics/pub-data): Fatty acid metabolism
Organism: Pseudomonas putida KT2440
63 reactions and 44 genes.

1. R10700 (Hexadecanoyl-[acp]+CoA<=>Palmitoyl-CoA+Acyl-carrierprotein) (001035)
   CoA + Hexadecanoyl-[acp] <-> Acyl-carrier protein + Palmitoyl-CoA  (C 00001)
   Genes: PP_0763

2. R01624 (Acetyl-CoA+Acyl-carrierprotein<=>CoA+Acetyl-[acyl-carrierprotein]) (007811)
   Acyl-carrier protein + Acetyl-CoA <-> CoA + Acetyl-[acyl-carrier protein]  (C 00001)
   Genes: PP_0763 or PP_4671

3. R04355 (Acetyl-[acyl-carrierprotein]+Malonyl-[acyl-carrierprotein]<=>Acetoacetyl-[acp]+CO2+Acyl-carrierprotein) (010356)
   Acetyl-[acyl-carrier protein] + Malonyl-[acyl-carrier protein] <-> Acyl-carrier protein + CO2 + Acetoacetyl-[acp]  (C 00001)
   Genes: PP_2778 or PP_1720 or PP_4175 or PP_4671 or PP_0763 or PP_2780

4. R01626 (Malonyl-CoA+Acyl-carrierprotein<=>CoA+Malonyl-[acyl-carrierprotein]) (007812)
   Acyl-carrier protein + Malonyl-CoA <-> CoA + Malonyl-[acyl-carrier protein]  (C 00001)
   Genes: PP_0763 or PP_4671

5. R10707 (Acetyl-CoA+Malonyl-[acyl-carrierprotein]<=>Acetoacetyl-[acp]+CoA+CO2) (001045)
   Acetyl-CoA + Malonyl-[acyl-carrier protein] <-> CO2 + CoA + Acetoacetyl-[acp]  (C 00001)
   Genes: PP_4379 or PP_4545

6. R04533 ((3R)-3-Hydroxybutanoyl-[acyl-carrierprotein]+NADP+<=>Acetoacetyl-[acp]+NADPH+H+) (009304)
   (3R)-3-Hydroxybutanoyl-[acyl-carrier protein] + NADP+ <-> Acetoacetyl-[acp] + H+ + NADPH  (C 00001)
   Genes: PP_2540 or PP_2507 or PP_4671 or PP_2175 or PP_2783 or PP_2881 or PP_2711 or PP_1852 or PP_0763

7. R04963 (Decanoyl-[acp]+Malonyl-[acyl-carrierprotein]<=>3-Oxododecanoyl-[acp]+CO2+Acyl-carrierprotein) (000923)
   Decanoyl-[acp] + Malonyl-[acyl-carrier protein] <-> Acyl-carrier protein + 3-Oxododecanoyl-[acp] + CO2  (C 00001)
   Genes: PP_0763 or PP_2780 or PP_4175 or PP_1720 or PP_2778 or PP_4671

8. R04726 (Dodecanoyl-[acyl-carrierprotein]+Malonyl-[acyl-carrierprotein]<=>3-Oxotetradecanoyl-[acp]+CO2+Acyl-carrierprotein) (002445)
   Dodecanoyl-[acyl-carrier protein] + Malonyl-[acyl-carrier protein] <-> Acyl-carrier protein + 3-Oxotetradecanoyl-[acp] + CO2  (C 00001)
   Genes: PP_4175 or PP_0763 or PP_4671 or PP_2778 or PP_1720 or PP_2780

9. R04968 (Tetradecanoyl-[acp]+Malonyl-[acyl-carrierprotein]<=>3-Oxohexadecanoyl-[acp]+CO2+Acyl-carrierprotein) (000937)
   Tetradecanoyl-[acp] + Malonyl-[acyl-carrier protein] <-> Acyl-carrier protein + CO2 + 3-Oxohexadecanoyl-[acp]  (C 00001)
   Genes: PP_4175 or PP_2780 or PP_4671 or PP_0763 or PP_1720 or PP_2778

10. R04952 (Butyryl-[acp]+Malonyl-[acyl-carrierprotein]<=>3-Oxohexanoyl-[acp]+CO2+Acyl-carrierprotein) (000952)
   Butyryl-[acp] + Malonyl-[acyl-carrier protein] <-> Acyl-carrier protein + CO2 + 3-Oxohexanoyl-[acp]  (C 00001)
   Genes: PP_0763 or PP_2778 or PP_4175 or PP_2780 or PP_4671 or PP_1720

11. R04957 (Hexanoyl-[acp]+Malonyl-[acyl-carrierprotein]<=>3-Oxooctanoyl-[acp]+CO2+Acyl-carrierprotein) (000962)
   Hexanoyl-[acp] + Malonyl-[acyl-carrier protein] <-> Acyl-carrier protein + CO2 + 3-Oxooctanoyl-[acp]  (C 00001)
   Genes: PP_2778 or PP_0763 or PP_4671 or PP_2780 or PP_1720 or PP_4175

12. R04960 (Octanoyl-[acp]+Malonyl-[acyl-carrierprotein]<=>3-Oxodecanoyl-[acp]+CO2+Acyl-carrierprotein) (000969)
   Octanoyl-[acp] + Malonyl-[acyl-carrier protein] <-> Acyl-carrier protein + CO2 + 3-Oxodecanoyl-[acp]  (C 00001)
   Genes: PP_1720 or PP_0763 or PP_2780 or PP_2778 or PP_4175 or PP_4671

13. R01706 (Hexadecanoyl-[acp]+H2O<=>Acyl-carrierprotein+Hexadecanoicacid) (007541)
   Hexadecanoyl-[acp] + H2O <-> Acyl-carrier protein + Hexadecanoic acid  (C 00001)
   Genes: PP_4671

14. R07762 (Hexadecanoyl-[acp]+Malonyl-[acyl-carrierprotein]<=>3-Oxostearoyl-[acp]+Acyl-carrierprotein+CO2) (008005)
   Hexadecanoyl-[acp] + Malonyl-[acyl-carrier protein] <-> Acyl-carrier protein + 3-Oxostearoyl-[acp] + CO2  (C 00001)
   Genes: PP_2778 or PP_2780 or PP_4175 or PP_1720

15. R07763 (3-Oxostearoyl-[acp]+NADPH+H+<=>(R)-3-Hydroxyoctadecanoyl-[acp]+NADP+) (008006)
   3-Oxostearoyl-[acp] + H+ + NADPH <-> (R)-3-Hydroxyoctadecanoyl-[acp] + NADP+  (C 00001)
   Genes: PP_2881 or PP_2507 or PP_1852 or PP_2175 or PP_2783 or PP_2711 or PP_2540

16. R01280 (ATP+Hexadecanoicacid+CoA<=>AMP+Palmitoyl-CoA+Diphosphate) (005090)
   ATP + CoA + Hexadecanoic acid <-> AMP + Diphosphate + Palmitoyl-CoA  (C 00001)
   Genes: PP_2766 or PP_4063 or PP_2747 or PP_2709 or PP_0763 or PP_4550 or PP_4549 or PP_2038 or PP_3724 or PP_3356

17. R04534 ((3R)-3-Hydroxydecanoyl-[acyl-carrierprotein]+NADP+<=>3-Oxodecanoyl-[acp]+NADPH) (009365)
   (3R)-3-Hydroxydecanoyl-[acyl-carrier protein] + NADP+ <-> 3-Oxodecanoyl-[acp] + NADPH  (C 00001)
   Genes: PP_2881 or PP_2175 or PP_2507 or PP_1852 or PP_4671 or PP_2540 or PP_2783 or PP_0763 or PP_2711

18. R04536 ((3R)-3-Hydroxyoctanoyl-[acyl-carrierprotein]+NADP+<=>3-Oxooctanoyl-[acp]+NADPH+H+) (009360)
   (3R)-3-Hydroxyoctanoyl-[acyl-carrier protein] + NADP+ <-> 3-Oxooctanoyl-[acp] + H+ + NADPH  (C 00001)
   Genes: PP_4671 or PP_2711 or PP_2507 or PP_2175 or PP_0763 or PP_2881 or PP_2540 or PP_2783 or PP_1852

19. R04953 ((R)-3-Hydroxyhexanoyl-[acp]+NADP+<=>3-Oxohexanoyl-[acp]+NADPH+H+) (000954)
   (R)-3-Hydroxyhexanoyl-[acp] + NADP+ <-> 3-Oxohexanoyl-[acp] + H+ + NADPH  (C 00001)
   Genes: PP_0763 or PP_2711 or PP_2540 or PP_1852 or PP_2175 or PP_2783 or PP_2881 or PP_2507 or PP_4671

20. R04543 ((3R)-3-Hydroxypalmitoyl-[acyl-carrierprotein]+NADP+<=>3-Oxohexadecanoyl-[acp]+NADPH+H+) (009378)
   (3R)-3-Hydroxypalmitoyl-[acyl-carrier protein] + NADP+ <-> 3-Oxohexadecanoyl-[acp] + H+ + NADPH  (C 00001)
   Genes: PP_2540 or PP_2507 or PP_1852 or PP_2881 or PP_2175 or PP_0763 or PP_2711 or PP_2783 or PP_4671

21. R04566 ((3R)-3-Hydroxytetradecanoyl-[acyl-carrierprotein]+NADP+<=>3-Oxotetradecanoyl-[acp]+NADPH+H+) (008797)
   (3R)-3-Hydroxytetradecanoyl-[acyl-carrier protein] + NADP+ <-> 3-Oxotetradecanoyl-[acp] + H+ + NADPH  (C 00001)
   Genes: PP_1852 or PP_4671 or PP_2507 or PP_2540 or PP_2881 or PP_2711 or PP_2783 or PP_2175 or PP_0763

22. R04964 ((R)-3-Hydroxydodecanoyl-[acp]+NADP+<=>3-Oxododecanoyl-[acp]+NADPH+H+) (000926)
   (R)-3-Hydroxydodecanoyl-[acp] + NADP+ <-> 3-Oxododecanoyl-[acp] + H+ + NADPH  (C 00001)
   Genes: PP_2175 or PP_4671 or PP_2881 or PP_2711 or PP_1852 or PP_2540 or PP_2507 or PP_0763 or PP_2783

23. R03991 (Tetradecanoyl-CoA+Acetyl-CoA<=>CoA+3-Oxopalmitoyl-CoA) (004577)
   Tetradecanoyl-CoA + Acetyl-CoA <-> 3-Oxopalmitoyl-CoA + CoA  (C 00001)
   Genes: PP_2051

24. R04737 ((S)-3-Hydroxyhexadecanoyl-CoA+NAD+<=>3-Oxopalmitoyl-CoA+NADH+H+) (002488)
   (S)-3-Hydroxyhexadecanoyl-CoA + NAD+ <-> 3-Oxopalmitoyl-CoA + NADH + H+  (C 00001)
   Genes: PP_3282 or PP_2214

25. R03778 (Octanoyl-CoA+Acetyl-CoA<=>CoA+3-Oxodecanoyl-CoA) (000205)
   Acetyl-CoA + Octanoyl-CoA <-> CoA + 3-Oxodecanoyl-CoA  (C 00001)
   Genes: PP_2051

26. R04743 ((S)-Hydroxydecanoyl-CoA+NAD+<=>3-Oxodecanoyl-CoA+NADH+H+) (002461)
   (S)-Hydroxydecanoyl-CoA + NAD+ <-> 3-Oxodecanoyl-CoA + NADH + H+  (C 00001)
   Genes: PP_2214 or PP_3282

27. R04568 ((3R)-3-Hydroxytetradecanoyl-[acyl-carrierprotein]<=>trans-Tetradec-2-enoyl-[acp]+H2O) (008763)
   (3R)-3-Hydroxytetradecanoyl-[acyl-carrier protein] <-> trans-Tetradec-2-enoyl-[acp] + H2O  (C 00001)
   Genes: PP_0763 or PP_4671

28. R04967 (Tetradecanoyl-[acp]+NADP+<=>trans-Tetradec-2-enoyl-[acp]+NADPH+H+) (000931)
   Tetradecanoyl-[acp] + NADP+ <-> H+ + trans-Tetradec-2-enoyl-[acp] + NADPH  (C 00001)
   Genes: PP_4671 or PP_0763

29. R04170 ((S)-3-Hydroxydodecanoyl-CoA<=>2-trans-Dodecenoyl-CoA+H2O) (006362)
   (S)-3-Hydroxydodecanoyl-CoA <-> 2-trans-Dodecenoyl-CoA + H2O  (C 00001)
   Genes: PP_4066 or PP_3732 or PP_4817 or PP_1845 or PP_3283 or PP_1412 or PP_3284 or PP_3726 or PP_2217

30. R07935 ((3R,6Z,9Z,12Z,15Z,18Z,21Z)-3-Hydroxytetracosahexaenoyl-CoA<=>(2E,6Z,9Z,12Z,15Z,18Z,21Z)-Tetracosaheptaenoyl-CoA+H2O) (007220)
   (3R,6Z,9Z,12Z,15Z,18Z,21Z)-3-Hydroxytetracosahexaenoyl-CoA <-> (2E,6Z,9Z,12Z,15Z,18Z,21Z)-Tetracosaheptaenoyl-CoA + H2O  (C 00001)
   Genes: PP_4552 or PP_3000

31. R07937 ((4Z,7Z,10Z,13Z,16Z,19Z)-Docosahexaenoyl-CoA+Acetyl-CoA<=>CoA+(6Z,9Z,12Z,15Z,18Z,21Z)-3-Oxotetracosahexaenoyl-CoA) (007229)
   (4Z,7Z,10Z,13Z,16Z,19Z)-Docosahexaenoyl-CoA + Acetyl-CoA <-> (6Z,9Z,12Z,15Z,18Z,21Z)-3-Oxotetracosahexaenoyl-CoA + CoA  (C 00001)
   Genes: PP_2051

32. R04965 ((R)-3-Hydroxydodecanoyl-[acp]<=>trans-Dodec-2-enoyl-[acp]+H2O) (000918)
   (R)-3-Hydroxydodecanoyl-[acp] <-> trans-Dodec-2-enoyl-[acp] + H2O  (C 00001)
   Genes: PP_0763 or PP_4671

33. R04725 (Dodecanoyl-[acyl-carrierprotein]+NADP+<=>trans-Dodec-2-enoyl-[acp]+NADPH+H+) (002444)
   Dodecanoyl-[acyl-carrier protein] + NADP+ <-> trans-Dodec-2-enoyl-[acp] + H+ + NADPH  (C 00001)
   Genes: PP_4671 or PP_0763

34. R04744 ((S)-Hydroxydecanoyl-CoA<=>trans-Dec-2-enoyl-CoA+H2O) (002462)
   (S)-Hydroxydecanoyl-CoA <-> trans-Dec-2-enoyl-CoA + H2O  (C 00001)
   Genes: PP_1845 or PP_3284 or PP_4817 or PP_2217 or PP_4066 or PP_3732 or PP_3283 or PP_1412 or PP_3726

35. R04746 ((S)-3-Hydroxyoctanoyl-CoA<=>trans-Oct-2-enoyl-CoA+H2O) (002459)
   (S)-3-Hydroxyoctanoyl-CoA <-> trans-Oct-2-enoyl-CoA + H2O  (C 00001)
   Genes: PP_3726 or PP_1845 or PP_3284 or PP_1412 or PP_3283 or PP_4066 or PP_4817 or PP_2217 or PP_3732

36. R04745 ((S)-3-Hydroxyoctanoyl-CoA+NAD+<=>3-Oxooctanoyl-CoA+NADH+H+) (002456)
   (S)-3-Hydroxyoctanoyl-CoA + NAD+ <-> 3-Oxooctanoyl-CoA + NADH + H+  (C 00001)
   Genes: PP_2214 or PP_3282

37. R04747 (Hexanoyl-CoA+Acetyl-CoA<=>CoA+3-Oxooctanoyl-CoA) (002468)
   Hexanoyl-CoA + Acetyl-CoA <-> CoA + 3-Oxooctanoyl-CoA  (C 00001)
   Genes: PP_2051

38. R04970 (Hexadecanoyl-[acp]+NADP+<=>trans-Hexadec-2-enoyl-[acp]+NADPH+H+) (000941)
   Hexadecanoyl-[acp] + NADP+ <-> trans-Hexadec-2-enoyl-[acp] + H+ + NADPH  (C 00001)
   Genes: PP_4671 or PP_0763

39. R04544 ((3R)-3-Hydroxypalmitoyl-[acyl-carrierprotein]<=>trans-Hexadec-2-enoyl-[acp]+H2O) (009382)
   (3R)-3-Hydroxypalmitoyl-[acyl-carrier protein] <-> trans-Hexadec-2-enoyl-[acp] + H2O  (C 00001)
   Genes: PP_4671 or PP_0763

40. R04954 ((R)-3-Hydroxyhexanoyl-[acp]<=>trans-Hex-2-enoyl-[acp]+H2O) (000948)
   (R)-3-Hydroxyhexanoyl-[acp] <-> trans-Hex-2-enoyl-[acp] + H2O  (C 00001)
   Genes: PP_4671 or PP_0763

41. R04956 (Hexanoyl-[acp]+NADP+<=>trans-Hex-2-enoyl-[acp]+NADPH+H+) (000961)
   Hexanoyl-[acp] + NADP+ <-> trans-Hex-2-enoyl-[acp] + H+ + NADPH  (C 00001)
   Genes: PP_4671 or PP_0763

42. R04751 (Hexanoyl-CoA+FAD<=>trans-Hex-2-enoyl-CoA+FADH2) (002473)
   FAD + Hexanoyl-CoA <-> FADH2 + trans-Hex-2-enoyl-CoA  (C 00001)
   Genes: PP_3554 or PP_2048 or PP_0368 or PP_0370

43. R04749 ((S)-Hydroxyhexanoyl-CoA<=>trans-Hex-2-enoyl-CoA+H2O) (002464)
   (S)-Hydroxyhexanoyl-CoA <-> trans-Hex-2-enoyl-CoA + H2O  (C 00001)
   Genes: PP_2217 or PP_4066 or PP_3283 or PP_1412 or PP_4817 or PP_3284 or PP_1845 or PP_3732 or PP_3726

44. R04748 ((S)-Hydroxyhexanoyl-CoA+NAD+<=>3-Oxohexanoyl-CoA+NADH+H+) (002466)
   (S)-Hydroxyhexanoyl-CoA + NAD+ <-> 3-Oxohexanoyl-CoA + NADH + H+  (C 00001)
   Genes: PP_2214 or PP_3282

45. R01177 (Acetyl-CoA+Butanoyl-CoA<=>CoA+3-Oxohexanoyl-CoA) (005361)
   Acetyl-CoA + Butanoyl-CoA <-> CoA + 3-Oxohexanoyl-CoA  (C 00001)
   Genes: PP_2051 or PP_0582 or PP_2215

46. R04959 (Octanoyl-[acp]+NADP+<=>trans-Oct-2-enoyl-[acp]+NADPH+H+) (000958)
   Octanoyl-[acp] + NADP+ <-> trans-Oct-2-enoyl-[acp] + H+ + NADPH  (C 00001)
   Genes: PP_0763 or PP_4671

47. R04537 ((3R)-3-Hydroxyoctanoyl-[acyl-carrierprotein]<=>trans-Oct-2-enoyl-[acp]+H2O) (009362)
   (3R)-3-Hydroxyoctanoyl-[acyl-carrier protein] <-> trans-Oct-2-enoyl-[acp] + H2O  (C 00001)
   Genes: PP_0763 or PP_4671

48. R07953 ((4Z,7Z,10Z,13Z,16Z)-Docosapentaenoyl-CoA+Acetyl-CoA<=>CoA+(6Z,9Z,12Z,15Z,18Z)-3-Oxotetracosapentaenoyl-CoA) (006841)
   (4Z,7Z,10Z,13Z,16Z)-Docosapentaenoyl-CoA + Acetyl-CoA <-> CoA + (6Z,9Z,12Z,15Z,18Z)-3-Oxotetracosapentaenoyl-CoA  (C 00001)
   Genes: PP_2051

49. R04739 ((S)-3-Hydroxytetradecanoyl-CoA+NAD+<=>3-Oxotetradecanoyl-CoA+NADH) (002483)
   (S)-3-Hydroxytetradecanoyl-CoA + NAD+ <-> 3-Oxotetradecanoyl-CoA + NADH  (C 00001)
   Genes: PP_3282 or PP_2214

50. R03858 (Lauroyl-CoA+Acetyl-CoA<=>CoA+3-Oxotetradecanoyl-CoA) (004954)
   Lauroyl-CoA + Acetyl-CoA <-> CoA + 3-Oxotetradecanoyl-CoA  (C 00001)
   Genes: PP_2051

51. R04738 ((S)-3-Hydroxyhexadecanoyl-CoA<=>trans-Hexadec-2-enoyl-CoA+H2O) (002482)
   (S)-3-Hydroxyhexadecanoyl-CoA <-> trans-Hexadec-2-enoyl-CoA + H2O  (C 00001)
   Genes: PP_1845 or PP_3726 or PP_4817 or PP_3284 or PP_2217 or PP_4066 or PP_3732 or PP_3283 or PP_1412

52. R04962 (Decanoyl-[acp]+NADP+<=>trans-Dec-2-enoyl-[acp]+NADPH+H+) (000964)
   Decanoyl-[acp] + NADP+ <-> trans-Dec-2-enoyl-[acp] + H+ + NADPH  (C 00001)
   Genes: PP_0763 or PP_4671

53. R04535 ((3R)-3-Hydroxydecanoyl-[acyl-carrierprotein]<=>trans-Dec-2-enoyl-[acp]+H2O) (009368)
   (3R)-3-Hydroxydecanoyl-[acyl-carrier protein] <-> trans-Dec-2-enoyl-[acp] + H2O  (C 00001)
   Genes: PP_4671 or PP_0763

54. R04740 ((S)-3-Hydroxytetradecanoyl-CoA<=>trans-Tetradec-2-enoyl-CoA+H2O) (002492)
   (S)-3-Hydroxytetradecanoyl-CoA <-> trans-Tetradec-2-enoyl-CoA + H2O  (C 00001)
   Genes: PP_3732 or PP_4066 or PP_4817 or PP_3283 or PP_1845 or PP_3284 or PP_1412 or PP_3726 or PP_2217

55. R04742 (Decanoyl-CoA+Acetyl-CoA<=>CoA+3-Oxododecanoyl-CoA) (002489)
   Decanoyl-CoA + Acetyl-CoA <-> 3-Oxododecanoyl-CoA + CoA  (C 00001)
   Genes: PP_2051

56. R04741 ((S)-3-Hydroxydodecanoyl-CoA+NAD+<=>3-Oxododecanoyl-CoA+NADH+H+) (002487)
   (S)-3-Hydroxydodecanoyl-CoA + NAD+ <-> 3-Oxododecanoyl-CoA + NADH + H+  (C 00001)
   Genes: PP_2214 or PP_3282

57. R07951 ((3R,6Z,9Z,12Z,15Z,18Z)-3-Hydroxytetracosapentaenoyl-CoA<=>(2E,6Z,9Z,12Z,15Z,18Z)-Tetracosahexaenoyl-CoA+H2O) (006846)
   (3R,6Z,9Z,12Z,15Z,18Z)-3-Hydroxytetracosapentaenoyl-CoA <-> (2E,6Z,9Z,12Z,15Z,18Z)-Tetracosahexaenoyl-CoA + H2O  (C 00001)
   Genes: PP_3000 or PP_4552

58. R00238 (2Acetyl-CoA<=>CoA+Acetoacetyl-CoA) (003141)
   2 Acetyl-CoA <-> CoA + Acetoacetyl-CoA  (C 00001)
   Genes: PP_2215 or PP_0582 or PP_2051

59. R01975 ((S)-3-Hydroxybutanoyl-CoA+NAD+<=>Acetoacetyl-CoA+NADH+H+) (005806)
   NAD+ + (S)-3-Hydroxybutanoyl-CoA <-> NADH + H+ + Acetoacetyl-CoA  (C 00001)
   Genes: PP_3282 or PP_2214

60. R03026 ((S)-3-Hydroxybutanoyl-CoA<=>Crotonoyl-CoA+H2O) (010348)
   (S)-3-Hydroxybutanoyl-CoA <-> Crotonoyl-CoA + H2O  (C 00001)
   Genes: PP_2217 or PP_4817 or PP_4066 or PP_1412 or PP_3726 or PP_3283 or PP_1845 or PP_3732 or PP_3284

61. R01175 (Butanoyl-CoA+FAD<=>FADH2+Crotonoyl-CoA) (005359)
   FAD + Butanoyl-CoA <-> Crotonoyl-CoA + FADH2  (C 00001)
   Genes: PP_2048 or PP_0368 or PP_3554 or PP_0370

62. R04428 ((3R)-3-Hydroxybutanoyl-[acyl-carrierprotein]<=>But-2-enoyl-[acyl-carrierprotein]+H2O) (010085)
   (3R)-3-Hydroxybutanoyl-[acyl-carrier protein] <-> But-2-enoyl-[acyl-carrier protein] + H2O  (C 00001)
   Genes: PP_0763 or PP_4671

63. R04430 (Butyryl-[acp]+NADP+<=>But-2-enoyl-[acyl-carrierprotein]+NADPH+H+) (010089)
   Butyryl-[acp] + NADP+ <-> But-2-enoyl-[acyl-carrier protein] + H+ + NADPH  (C 00001)
   Genes: PP_0763 or PP_4671